Endocytosis in an organism or community that the file does not name
Subsystem of The Consensus Genome-Scale Metabolic Model of Yeast (SysBioChalmers/MESBcourse), a genome-scale metabolic model of an organism or community that the file does not name. It holds 24 reactions and 2 genes.

1. PI 4-P 5-kinase (1-16:0, 2-16:1), nucleus, EC 2.7.1.68
   ATP + 1-phosphatidyl-1D-myo-inositol 4-phosphate (1-16:0, 2-16:1) -> ADP + H+ + 1-phosphatidyl-1D-myo-inositol 4,5-bisphosphate (1-16:0, 2-16:1)  (nucleus)
   Genes: COBRAProtein183 [MSS4]
   Evidence: PMID 22345606

2. PI 4-P 5-kinase (1-16:1, 2-16:1), nucleus, EC 2.7.1.68
   ATP + 1-phosphatidyl-1D-myo-inositol 4-phosphate (1-16:1, 2-16:1) -> ADP + H+ + 1-phosphatidyl-1D-myo-inositol 4,5-bisphosphate (1-16:1, 2-16:1)  (nucleus)
   Genes: COBRAProtein183 [MSS4]
   Evidence: PMID 22345606

3. PI 4-P 5-kinase (1-18:0, 2-16:1), nucleus, EC 2.7.1.68
   ATP + 1-phosphatidyl-1D-myo-inositol 4-phosphate (1-18:0, 2-16:1) -> ADP + H+ + 1-phosphatidyl-1D-myo-inositol 4,5-bisphosphate (1-18:0, 2-16:1)  (nucleus)
   Genes: COBRAProtein183 [MSS4]
   Evidence: PMID 22345606

4. PI 4-P 5-kinase (1-18:1, 2-16:1), nucleus, EC 2.7.1.68
   ATP + 1-phosphatidyl-1D-myo-inositol 4-phosphate (1-18:1, 2-16:1) -> ADP + H+ + 1-phosphatidyl-1D-myo-inositol 4,5-bisphosphate (1-18:1, 2-16:1)  (nucleus)
   Genes: COBRAProtein183 [MSS4]
   Evidence: PMID 22345606

5. PI 4-P 5-kinase (1-16:0, 2-18:1), nucleus, EC 2.7.1.68
   ATP + 1-phosphatidyl-1D-myo-inositol 4-phosphate (1-16:0, 2-18:1) -> ADP + H+ + 1-phosphatidyl-1D-myo-inositol 4,5-bisphosphate (1-16:0, 2-18:1)  (nucleus)
   Genes: COBRAProtein183 [MSS4]
   Evidence: PMID 22345606

6. PI 4-P 5-kinase (1-16:1, 2-18:1), nucleus, EC 2.7.1.68
   ATP + 1-phosphatidyl-1D-myo-inositol 4-phosphate (1-16:1, 2-18:1) -> ADP + H+ + 1-phosphatidyl-1D-myo-inositol 4,5-bisphosphate (1-16:1, 2-18:1)  (nucleus)
   Genes: COBRAProtein183 [MSS4]
   Evidence: PMID 22345606

7. PI 4-P 5-kinase (1-18:0, 2-18:1), nucleus, EC 2.7.1.68
   ATP + 1-phosphatidyl-1D-myo-inositol 4-phosphate (1-18:0, 2-18:1) -> ADP + H+ + 1-phosphatidyl-1D-myo-inositol 4,5-bisphosphate (1-18:0, 2-18:1)  (nucleus)
   Genes: COBRAProtein183 [MSS4]
   Evidence: PMID 22345606

8. PI 4-P 5-kinase (1-18:1, 2-18:1), nucleus, EC 2.7.1.68
   ATP + 1-phosphatidyl-1D-myo-inositol 4-phosphate (1-18:1, 2-18:1) -> ADP + H+ + 1-phosphatidyl-1D-myo-inositol 4,5-bisphosphate (1-18:1, 2-18:1)  (nucleus)
   Genes: COBRAProtein183 [MSS4]
   Evidence: PMID 22345606

9. PI 4-P 5-kinase (1-16:0, 2-16:1), cell envelope, EC 2.7.1.68
   ATP + 1-phosphatidyl-1D-myo-inositol 4-phosphate (1-16:0, 2-16:1) -> H+ + ADP + 1-phosphatidyl-1D-myo-inositol 4,5-bisphosphate (1-16:0, 2-16:1)  (cell envelope)
   Genes: COBRAProtein183 [MSS4]
   Evidence: PMID 22345606

10. PI 4-P 5-kinase (1-16:1, 2-16:1), cell envelope, EC 2.7.1.68
   ATP + 1-phosphatidyl-1D-myo-inositol 4-phosphate (1-16:1, 2-16:1) -> H+ + ADP + 1-phosphatidyl-1D-myo-inositol 4,5-bisphosphate (1-16:1, 2-16:1)  (cell envelope)
   Genes: COBRAProtein183 [MSS4]
   Evidence: PMID 22345606

11. PI 4-P 5-kinase (1-18:0, 2-16:1), cell envelope, EC 2.7.1.68
   ATP + 1-phosphatidyl-1D-myo-inositol 4-phosphate (1-18:0, 2-16:1) -> H+ + ADP + 1-phosphatidyl-1D-myo-inositol 4,5-bisphosphate (1-18:0, 2-16:1)  (cell envelope)
   Genes: COBRAProtein183 [MSS4]
   Evidence: PMID 22345606

12. PI 4-P 5-kinase (1-18:1, 2-16:1), cell envelope, EC 2.7.1.68
   ATP + 1-phosphatidyl-1D-myo-inositol 4-phosphate (1-18:1, 2-16:1) -> H+ + ADP + 1-phosphatidyl-1D-myo-inositol 4,5-bisphosphate (1-18:1, 2-16:1)  (cell envelope)
   Genes: COBRAProtein183 [MSS4]
   Evidence: PMID 22345606

13. PI 4-P 5-kinase (1-16:0, 2-18:1), cell envelope, EC 2.7.1.68
   ATP + 1-phosphatidyl-1D-myo-inositol 4-phosphate (1-16:0, 2-18:1) -> H+ + ADP + 1-phosphatidyl-1D-myo-inositol 4,5-bisphosphate (1-16:0, 2-18:1)  (cell envelope)
   Genes: COBRAProtein183 [MSS4]
   Evidence: PMID 22345606

14. PI 4-P 5-kinase (1-16:1, 2-18:1), cell envelope, EC 2.7.1.68
   ATP + 1-phosphatidyl-1D-myo-inositol 4-phosphate (1-16:1, 2-18:1) -> H+ + ADP + 1-phosphatidyl-1D-myo-inositol 4,5-bisphosphate (1-16:1, 2-18:1)  (cell envelope)
   Genes: COBRAProtein183 [MSS4]
   Evidence: PMID 22345606

15. PI 4-P 5-kinase (1-18:0, 2-18:1), cell envelope, EC 2.7.1.68
   ATP + 1-phosphatidyl-1D-myo-inositol 4-phosphate (1-18:0, 2-18:1) -> H+ + ADP + 1-phosphatidyl-1D-myo-inositol 4,5-bisphosphate (1-18:0, 2-18:1)  (cell envelope)
   Genes: COBRAProtein183 [MSS4]
   Evidence: PMID 22345606

16. PI 4-P 5-kinase (1-18:1, 2-18:1), cell envelope, EC 2.7.1.68
   ATP + 1-phosphatidyl-1D-myo-inositol 4-phosphate (1-18:1, 2-18:1) -> H+ + ADP + 1-phosphatidyl-1D-myo-inositol 4,5-bisphosphate (1-18:1, 2-18:1)  (cell envelope)
   Genes: COBRAProtein183 [MSS4]
   Evidence: PMID 22345606

17. PC phospholipase D (1-16:0, 2-16:1), cell envelope, EC 3.1.4.4
   phosphatidylcholine (1-16:0, 2-16:1) + H2O -> choline + H+ + phosphatidate (1-16:0, 2-16:1)  (cell envelope)
   Genes: COBRAProtein558 [SPO14]
   Evidence: PMID 22345606

18. PC phospholipase D (1-16:1, 2-16:1), cell envelope, EC 3.1.4.4
   H2O + phosphatidylcholine (1-16:1, 2-16:1) -> choline + H+ + phosphatidate (1-16:1, 2-16:1)  (cell envelope)
   Genes: COBRAProtein558 [SPO14]
   Evidence: PMID 22345606

19. PC phospholipase D (1-18:0, 2-16:1), cell envelope, EC 3.1.4.4
   H2O + phosphatidylcholine (1-18:0, 2-16:1) -> choline + H+ + phosphatidate (1-18:0, 2-16:1)  (cell envelope)
   Genes: COBRAProtein558 [SPO14]
   Evidence: PMID 22345606

20. PC phospholipase D (1-18:1, 2-16:1), cell envelope, EC 3.1.4.4
   H2O + phosphatidylcholine (1-18:1, 2-16:1) -> choline + H+ + phosphatidate (1-18:1, 2-16:1)  (cell envelope)
   Genes: COBRAProtein558 [SPO14]
   Evidence: PMID 22345606

21. PC phospholipase D (1-16:0, 2-18:1), cell envelope, EC 3.1.4.4
   H2O + phosphatidylcholine (1-16:0, 2-18:1) -> choline + H+ + phosphatidate (1-16:0, 2-18:1)  (cell envelope)
   Genes: COBRAProtein558 [SPO14]
   Evidence: PMID 22345606

22. PC phospholipase D (1-16:1, 2-18:1), cell envelope, EC 3.1.4.4
   H2O + phosphatidylcholine (1-16:1, 2-18:1) -> choline + H+ + phosphatidate (1-16:1, 2-18:1)  (cell envelope)
   Genes: COBRAProtein558 [SPO14]
   Evidence: PMID 22345606

23. PC phospholipase D (1-18:0, 2-18:1), cell envelope, EC 3.1.4.4
   H2O + phosphatidylcholine (1-18:0, 2-18:1) -> choline + H+ + phosphatidate (1-18:0, 2-18:1)  (cell envelope)
   Genes: COBRAProtein558 [SPO14]
   Evidence: PMID 22345606

24. PC phospholipase D (1-18:1, 2-18:1), cell envelope, EC 3.1.4.4
   H2O + phosphatidylcholine (1-18:1, 2-18:1) -> choline + H+ + phosphatidate (1-18:1, 2-18:1)  (cell envelope)
   Genes: COBRAProtein558 [SPO14]
   Evidence: PMID 22345606